. (ModelSEED/MicrobiomeNotebooks): Valine, leucine and isoleucine biosynthesis
Organism: Ruminococcus bromii
13 reactions and 9 genes.
The model file names no subsystems; reactions are grouped by the subsystem or pathway that their identifiers have in BiGG, VMH, KEGG or MetaCyc, so a group may be only a fragment of its pathway.

1. (R)-2,3-Dihydroxy-3-methylpentanoate:NADP+ oxidoreductase (isomerizing) (rxn03435_c0), EC 1.1.1.86
   NADP + 2,3-Dihydroxy-3-methylvalerate <-> NADPH + H+ + (R)-3-Hydroxy-3-methyl-2-oxopentanoate  (cytosol)
   Genes: GDHELL_08080 or GDHELL_08080 or GDHELL_08080

2. (S)-2-Aceto-2-hydroxybutanoate:NADP+ oxidoreductase (isomerizing) (rxn03436_c0), EC 1.1.1.86, 5.4.99.3
   2-Aceto-2-hydroxybutanoate <-> (R)-3-Hydroxy-3-methyl-2-oxopentanoate  (cytosol)
   Genes: GDHELL_08080 or GDHELL_08080 or GDHELL_08080

3. 3-Isopropylmalate hydro-lyase (rxn02811_c0), EC 4.2.1.33
   3-Isopropylmalate <-> H2O + 2-Isopropylmaleate  (cytosol)
   Genes: GDHELL_06555 and GDHELL_06560

4. 2-Isopropylmalate hydro-lyase (rxn02789_c0), EC 4.2.1.33
   2-Isopropylmalate <-> H2O + 2-Isopropylmaleate  (cytosol)
   Genes: GDHELL_06560 or GDHELL_06555

5. 3-Isopropylmalate:NAD+ oxidoreductase (rxn03062_c0), EC 1.1.1.85
   NAD + 3-Isopropylmalate <-> NADH + H+ + 2-isopropyl-3-oxosuccinate  (cytosol)
   Genes: GDHELL_03300

6. 2-Oxo-4-methyl-3-carboxypentanoate decarboxylation (rxn01208_c0)
   H+ + 2-isopropyl-3-oxosuccinate -> CO2 + 4MOP  (cytosol)

7. (R)-2,3-Dihydroxy-3-methylpentanoate hydro-lyase (rxn03437_c0), EC 4.2.1.9
   2,3-Dihydroxy-3-methylvalerate -> H2O + 3MOP  (cytosol)
   Genes: GDHELL_04870

8. (2R,3S)-3-methylmalate:NAD+ oxidoreductase (rxn00735_c0), EC 1.1.1.85
   NADH + CO2 + 2-Oxobutyrate <-> NAD + D-erythro-3-Methylmalate  (cytosol)
   Genes: GDHELL_03300

9. (R)-2,3-Dihydroxy-3-methylbutanoate:NADP+ oxidoreductase (isomerizing) (rxn03068_c0), EC 1.1.1.86
   NADP + 2,3-Dihydroxy-isovalerate <-> NADPH + H+ + 2-Oxo-3-hydroxyisovalerate  (cytosol)
   Genes: GDHELL_08080 or GDHELL_08080 or GDHELL_08080

10. pyruvate:2-oxobutanoate acetaldehydetransferase (decarboxylating) (rxn08043_c0), EC 2.2.1.6
   Pyruvate + H+ + 2-Oxobutyrate -> CO2 + 2-Aceto-2-hydroxybutanoate  (cytosol)
   Genes: GDHELL_08085 and (GDHELL_05785 or GDHELL_08090)

11. pyruvate:pyruvate acetaldehydetransferase (decarboxylating) (rxn15021_c0), EC 2.2.1.6, 4.1.3.18
   2 Pyruvate + H+ -> CO2 + (2S)-2-hydroxy-2-methyl-3-oxobutanoate  (cytosol)
   Genes: GDHELL_08085 and (GDHELL_05785 or GDHELL_08090)

12. (R)-2,3-Dihydroxy-3-methylbutanoate hydro-lyase (rxn15467_c0), EC 4.2.1.9
   (2R)-2,3-dihydroxy-3-methylbutanoate -> H2O + 3-Methyl-2-oxobutanoate  (cytosol)
   Genes: GDHELL_04870

13. acetyl-CoA:3-methyl-2-oxobutanoate C-acetyltransferase (thioester-hydrolysing, carboxymethyl-forming) (rxn00902_c0), EC 2.3.3.13, 4.1.3.12
   H2O + Acetyl-CoA + 3-Methyl-2-oxobutanoate -> CoA + H+ + 2-Isopropylmalate  (cytosol)
   Genes: GDHELL_07790

Genes: GDHELL_07790, GDHELL_08080, GDHELL_06555, GDHELL_06560, GDHELL_03300, GDHELL_04870, GDHELL_08085, GDHELL_05785, GDHELL_08090